Ubiquinone and other terpenoid-quinone biosynthesis in Croceibacter atlanticus HTCC2559
Subsystem of KBase model GCF_000196315.1, a genome-scale metabolic model of Croceibacter atlanticus HTCC2559. It holds 15 reactions and 11 genes.
The model file names no subsystems; reactions are grouped by the subsystem or pathway that their identifiers have in BiGG, VMH, KEGG or MetaCyc, so a group may be only a fragment of its pathway.

reaction | equation | compartment | EC | gene rule | PMID
rxn00527_c0: L-Tyrosine:2-oxoglutarate aminotransferase | 2-Oxoglutarate + L-Tyrosine <-> L-Glutamate + p-hydroxyphenylpyruvate | cytosol | 2.6.1.1, 2.6.1.5, 2.6.1.57 | (CA2559_RS07365 and CA2559_RS07335 and CA2559_RS07805 and CA2559_RS04740) or CA2559_RS07365 or hisC | -
rxn01827_c0: 4-Hydroxyphenylpyruvate:oxygen oxidoreductase (hydroxylating,decarboxylating) | O2 + p-hydroxyphenylpyruvate <-> CO2 + Homogentisate | cytosol | 1.13.11.27 | hppD | -
rxn01258_c0: Chorismate hydroxymutase | Chorismate <-> Isochorismate | cytosol | 5.4.4.2, 5.4.99.6 | CA2559_RS09815 | -
rxn11702_c0: 2-succinyl-5-enolpyruvyl-6-hydroxy-3-cyclohexene-1-carboxylate synthase | 2-Oxoglutarate + H+ + Isochorismate -> CO2 + 2-Succinyl-5-enolpyruvyl-6-hydroxy-3-cyclohexene-1-carboxylate | cytosol | 2.2.1.9 | menD | -
rxn11703_c0: 2-succinyl-6-hydroxy-2,4-cyclohexadiene-1-carboxylate synthase | 2-Succinyl-5-enolpyruvyl-6-hydroxy-3-cyclohexene-1-carboxylate -> Pyruvate + SHCHC | cytosol | 4.2.99.20 | - | -
rxn02832_c0: (1R,6R)-6-hydroxy-2-succinylcyclohexa-2,4-diene-1-carboxylate hydrolyase (2-succinylbenzoate-forming) | SHCHC -> H2O + Succinylbenzoate | cytosol | 4.2.1.113 | CA2559_RS11130 | -
rxn02831_c0: O-Succinylbenzoate:CoA ligase (AMP-forming) | ATP + CoA + Succinylbenzoate -> PPi + AMP + H+ + Succinylbenzoyl-CoA | cytosol | 6.2.1.26 | CA2559_RS08220 | -
rxn02898_c0: O-Succinylbenzoyl-CoA 1,4-dihydroxy-2-naphthoate-lyase | Succinylbenzoyl-CoA -> CoA + 1-4-Dihydroxy-2-naphthoate | cytosol | 4.1.3.36 | CA2559_RS10425 | -
rxn05024_c0: 4-(2-carboxyphenyl)-4-oxobutanoyl-CoA dehydratase (cyclizing) | H+ + Succinylbenzoyl-CoA -> H2O + 1,4-Dihydroxy-2-naphthoyl-CoA | cytosol | 4.1.3.36 | CA2559_RS10425 | -
rxn03395_c0: S-adenosyl-L-methionine:3-(all-trans-octaprenyl)benzene-1,2-diol 2-O-methyltransferase | S-Adenosyl-L-methionine + 2-Octaprenyl-6-hydroxyphenol -> S-Adenosyl-homocysteine + H+ + 2-Octaprenyl-6-methoxyphenol | cytosol | 2.1.1.222 | - | -
rxn03397_c0 | S-Adenosyl-L-methionine + 2-Octaprenyl-6-methoxy-1,4-benzoquinone -> S-Adenosyl-homocysteine + H+ + 2-Octaprenyl-3-methyl-6-methoxy-1,4-benzoquinone | cytosol | 2.1.1.201 | - | -
rxn04139_c0: 2-Octaprenyl-3-methyl-6-methoxy-1,4-benzoquinone ,NADPH2:oxygen oxidoreductase | NADPH + O2 + H+ + 2-Octaprenyl-3-methyl-6-methoxy-1,4-benzoquinone -> H2O + NADP + 2-Octaprenyl-3-methyl-5-hydroxy-6-methoxy-1,4-benzoquinone | cytosol | 1.14.13.- | - | -
rxn11946_c0: 3-demethylubiquinone-9 3-o-methyltransferase | S-Adenosyl-L-methionine + 2-Octaprenyl-3-methyl-5-hydroxy-6-methoxy-1,4-benzoquinone -> S-Adenosyl-homocysteine + H+ + Ubiquinone-8 | cytosol | 2.1.1.64 | - | -
rxn03893_c0: all-trans-octaprenyl-diphosphate:4-hydroxybenzoate 3-octaprenyltransferase | 4-Hydroxybenzoate + Farnesylfarnesylgeraniol -> PPi + H+ + 3-Octaprenyl-4-hydroxybenzoate | cytosol | 2.5.1.-, 2.5.1.39 | - | -
rxn03393_c0: 3-octaprenyl-4-hydroxybenzoate carboxy-lyase | H+ + 3-Octaprenyl-4-hydroxybenzoate -> CO2 + 2-Octaprenylphenol | cytosol | 4.1.1.- | - | -